One subsystem of 1316412.3 (emmamglass/Bacterial_Pathogens_GENRE_Database), a genome-scale metabolic model of Streptococcus sp. HSISS3: 8 reactions and 11 genes.
The model file names no subsystems; reactions are grouped by the subsystem or pathway that their identifiers have in BiGG, VMH, KEGG or MetaCyc, so a group may be only a fragment of its pathway.
The model names genes by KEGG entries, such as strs:SSAL8618_03575. These are probably homologs, not this organism's own genes.

1. Phosphatidylglycerol:Membrane-Derived-Oligosaccharide-D-Glucose Glycerophosphotransferase, EC 2.7.8.20
   Phosphatidylglycerol + Diglucosyl-diacylglycerol <=> Glycerophosphoglycoglycerolipid + 1,2-Diacyl-sn-glycerol  (cytosol)
   Genes: strs:SSAL8618_03575

2. UDPglucose:1,2-diacylglycerol 3-D-glucosyltransferase, EC 2.4.1.157, 2.4.1.336
   UDP-glucose + 1,2-Diacyl-sn-glycerol <=> Glcbeta1->3acyl2Gro + UDP  (cytosol)
   Genes: stri:C7M71_001420

3. ATP:1,2-diacylglycerol 3-phosphotransferase, EC 2.7.1.107
   ATP + 1,2-Diacyl-sn-glycerol <=> ADP + H+ + 1,2-diacyl-sn-glycerol 3-phosphate  (cytosol)
   Genes: apr:Apre_0330 or jeo:JMA_07860 or ssah:HSISS4_01458

4. Acyl-Coa:1-Acyl-Sn-Glycerol-3-Phosphate 2-O-Acyltransferase, EC 2.3.1.51
   CoA + 2 H+ + 1,2-diacyl-sn-glycerol 3-phosphate <=> 1-Acyl-sn-glycerol 3-phosphate + Acyl-CoA  (cytosol)
   Genes: ssr:SALIVB_1662

5. acyl-CoA:sn-glycerol-3-phosphate 1-O-acyltransferase, EC 2.3.1.15
   Acyl-CoA + H+ + Glycerol-3-phosphate <=> 1-Acyl-sn-glycerol 3-phosphate + CoA  (cytosol)
   Genes: ssah:HSISS4_00507 or ssr:SALIVB_0040

6. Acyl-Coa:1,2-Diacyl-Sn-Glycerol O-Acyltransferase, EC 2.3.1.20
   Triglyceride + CoA <=> 1,2-Diacyl-sn-glycerol + Acyl-CoA  (cytosol)
   Genes: cgy:CGLY_07310

7. Glycerol:Nad+ 2-Oxidoreductase, EC 1.1.1.6
   NAD + Glycerol <=> NADH + H+ + Glycerone  (cytosol)
   Genes: strs:SSAL8618_06940

8. Digalactosyl-diacylglycerol galactohydrolase, EC 3.2.1.22
   2,3-Di-O-acyl-1-O-(6-O-alpha-D-galactosyl-beta-D-galactosyl)-D- glycerol + H2O <=> MGDG + alpha-D-Galactose  (cytosol)
   Genes: slu:KE3_0146

Subsystem: Glycerolipid metabolism